De Novo Triacylglycerol Biosynthesis TG(19:0/a-25:0/i-13:0) (SMP0101697, PW102737)

Organism: Mus musculus
Category: Metabolic

Reactions and transport:
1. NADH + Dihydroxyacetone phosphate + Hydrogen Ion => NAD + Glycerol 3-phosphate; catalyst: Glycerol-3-phosphate dehydrogenase [NAD(+)], cytoplasmic (Gpd1)
2. Nonadecanoyl-CoA + Glycerol 3-phosphate => Coenzyme A + LPA(19:0/0:0); catalyst: Glycerol-3-phosphate acyltransferase 1, mitochondrial (Gpam)
3. Transport: LPA(19:0/0:0) [Mitochondrial Outer Membrane] => LPA(19:0/0:0) [Endoplasmic Reticulum Membrane]
4. Anteisopentacosanoyl-CoA + LPA(19:0/0:0) => Coenzyme A + PA(19:0/a-25:0); catalyst: 1-acyl-sn-glycerol-3-phosphate acyltransferase beta (Agpat2)
5. Water + PA(19:0/a-25:0) => DG(19:0/a-25:0/0:0) + Phosphate; catalyst: Phosphatidate phosphatase LPIN1 (Lpin1)
6. DG(19:0/a-25:0/0:0) + Isotridecanoyl-CoA => Coenzyme A + TG(19:0/a-25:0/i-13:0); catalyst: Diacylglycerol O-acyltransferase 1 (Dgat1)

Linked pathways:
Glycolysis via Dihydroxyacetone phosphate

Proteins:
Diacylglycerol O-acyltransferase 1 (Dgat1, Q9Z2A7); Glycerol-3-phosphate acyltransferase 1, mitochondrial (Gpam, Q61586); Phosphatidate phosphatase LPIN1 (Lpin1, Q91ZP3); 1-acyl-sn-glycerol-3-phosphate acyltransferase beta (Agpat2, Q8K3K7); Glycerol-3-phosphate dehydrogenase [NAD(+)], cytoplasmic (Gpd1, P13707)

Metabolites:
Anteisopentacosanoyl-CoA; Coenzyme A; DG(19:0/a-25:0/0:0); Dihydroxyacetone phosphate; Glycerol 3-phosphate; Hydrogen Ion; Isotridecanoyl-CoA; LPA(19:0/0:0); NAD; NADH; Nonadecanoyl-CoA; PA(19:0/a-25:0); Phosphate; TG(19:0/a-25:0/i-13:0); Water

Description:
A triglyceride (TG, triacylglycerol, TAG, or triacylglyceride) is an ester derived from glycerol and three fatty acids. Triglycerides are the main constituents of body fat in humans and other animals, as well as vegetable fat. They are also present in the blood to enable the bidirectional transference of adipose fat and blood glucose from the liver, and are a major component of human skin oils (Wikipedia). De novo biosynthesis of triglycerides is also known as the phosphatidic acid pathway, and it is mainly associated with the liver and adipose tissue. All membrane-localized enzymes are coloured dark green in the image. First, dihydroxyacetone phosphate (or glycerone phosphate) from glycolysis is used by the cytosolic enzyme glycerol-3-phosphate dehydrogenase [NAD(+)] to synthesize sn-glycerol 3-phosphate. Second, the mitochondrial outer membrane enzyme glycerol-3-phosphate acyltransferase esterifies an acyl-group to the sn-1 position of sn-glycerol 3-phosphate to form 1-acyl-sn-glycerol 3-phosphate (lysophosphatidic acid or LPA). The next three steps are localized to the endoplasmic reticulum membrane. The enzyme 1-acyl-sn-glycerol-3-phosphate acyltransferase converts LPA into phosphatidic acid (1,2-diacyl-sn-glycerol 3-phosphate) by esterifying an acyl-group to the sn-2 position of the glycerol backbone. Next, magnesium-dependent phosphatidate phosphatase catalyzes the conversion of phosphatidic acid into diacylglycerol. Last, the enzyme diacylglycerol O-acyltransferase synthesizes triacylglycerol from diacylglycerol and a fatty acyl-CoA.